Cholesterol metabolism in Citrobacter amalonaticus Y19
Subsystem of AGORA 1.03 Citrobacter amalonaticus Y19, a genome-scale metabolic model of Citrobacter amalonaticus Y19. It holds 5 reactions and 5 genes.

1. Dimethylallyltranstransferase (DMATT), EC 2.5.1.1
   Dimethylallyl diphosphate + Isopentenyl diphosphate → Geranyl diphosphate + Diphosphate  (cytosol)
   Genes: g.240294.CDS.3127 and (g.240294.CDS.153 or g.240294.CDS.767) and unknown genes

2. Geranyltranstransferase (GRTT), EC 2.5.1.10
   Geranyl diphosphate + Isopentenyl diphosphate → Farnesyl diphosphate + Diphosphate  (cytosol)
   Genes: (unknown gene and (g.240294.CDS.153 or g.240294.CDS.767) and unknown gene and g.240294.CDS.3127) or g.240294.CDS.3127

3. Farnesyltranstransferase (FRTT), EC 2.5.1.29
   Farnesyl diphosphate + Isopentenyl diphosphate → 2-trans,6-trans,10-trans-geranylgeranyl diphosphate(3-) + Diphosphate  (cytosol)
   Genes: g.240294.CDS.153 or g.240294.CDS.767

4. Farnesyltranstransferase (Trans, Trans, Cis-Geranylgeranyl Diphosphate-Generating) (FT), EC 2.5.1.-
   Farnesyl diphosphate + Isopentenyl diphosphate → Diphosphate + trans,trans,cis-Geranylgeranyl diphosphate  (cytosol)
   Genes: g.240294.CDS.3839

5. (S)-2,3-epoxysqualene synthase (SSQEPXS)
   lanosterol → (S)-2,3-epoxysqualene  (cytosol)
   Genes: g.240294.CDS.3706